Cardiolipin Biosynthesis CL(16:1(9Z)/20:2(11Z,14Z)/18:1(9Z)/22:5(4Z,7Z,10Z,13Z,16Z)) (SMP0210647)

Organism: Homo sapiens
Category: Metabolite Pathway / Metabolic

Summary:
Cardiolipin (CL) is an important component of the inner mitochondrial membrane where it constitutes about 20% of the total lipid composition. It is essential for the optimal function of numerous enzymes that are involved in mitochondrial energy metabolism (Wikipedia). Cardiolipin biosynthesis occurs mainly in the mitochondria, but there also exists an alternative synthesis route for CDP-diacylglycerol that takes place in the endoplasmic reticulum. This second route may supplement this pathway. All membrane-localized enzymes are coloured dark green in the image. First, dihydroxyacetone phosphate (or glycerone phosphate) from glycolysis is used by the cytosolic enzyme glycerol-3-phosphate dehydrogenase [NAD(+)] to synthesize sn-glycerol 3-phosphate. Second, the mitochondrial outer membrane enzyme glycerol-3-phosphate acyltransferase esterifies an acyl-group to the sn-1 position of sn-glycerol 3-phosphate to form 1-acyl-sn-glycerol 3-phosphate (lysophosphatidic acid or LPA). Third, the enzyme 1-acyl-sn-glycerol-3-phosphate acyltransferase converts LPA into phosphatidic acid (PA or 1,2-diacyl-sn-glycerol 3-phosphate) by esterifying an acyl-group to the sn-2 position of the glycerol backbone. PA is then transferred to the inner mitochondrial membrane to continue cardiolipin synthesis. Fourth, magnesium-dependent phosphatidate cytidylyltransferase catalyzes the conversion of PA into CDP-diacylglycerol. Fifth, CDP-diacylglycerol--glycerol-3-phosphate 3-phosphatidyltransferase synthesizes phosphatidylglycerophosphate (PGP). Sixth, phosphatidylglycerophosphatase and protein-tyrosine phosphatase dephosphorylates PGP to form phosphatidylglycerol (PG). Last, cardiolipin synthase catalyzes the synthesis of cardiolipin by transferring a phosphatidyl group from a second CDP-diacylglycerol to PG. It requires a divalent metal cation cofactor.

Reactions among these elements:
1. Dihydroxyacetone phosphate + NADH => Glycerol 3-phosphate + NAD; enzyme: Glycerol-3-phosphate dehydrogenase [NAD(+)], cytoplasmic (GPD1)
2. LysoPA(16:1(9Z)/0:0) + Eicosadienoyl-CoA => Coenzyme A + PA(16:1(9Z)/20:2(11Z,14Z)); enzyme: 1-Acyl-sn-glycerol-3-phosphate acyltransferase epsilon

Proteins:
Glycerol-3-phosphate dehydrogenase [NAD(+)], cytoplasmic (GPD1, P21695); 1-Acyl-sn-glycerol-3-phosphate acyltransferase epsilon (AGPAT5, Q9NUQ2); Phosphatidate cytidylyltransferase 2 (CDS2, O95674); CDP-diacylglycerol--glycerol-3-phosphate 3-phosphatidyltransferase, mitochondrial (PGS1, Q32NB8); Phosphatidylglycerophosphatase and protein-tyrosine phosphatase 1 (PTPMT1, Q8WUK0); Cardiolipin synthase (CRLS1, Q9UJA2); Glycerol-3-phosphate acyltransferase

Genes in the diagram:
GPAM

Metabolites:
CDP-DG(18:1(9Z)/22:5(4Z,7Z,10Z,13Z,16Z)); Coenzyme A; Cytidine monophosphate; Cytidine triphosphate; Dihydroxyacetone phosphate; Eicosadienoyl-CoA; Glycerol 3-phosphate; Hydrogen Ion; LysoPA(16:1(9Z)/0:0); NAD; NADH; PA(16:1(9Z)/20:2(11Z,14Z)); PG(16:0/16:0); Phosphate; Pyrophosphate; Water

References:
PMID 16678169, PMID 21173190, PMID 22409430, PMID 16460752, PMID 24549054, PMID 7772607, PMID 14702039, PMID 17974005